Cardiolipin Biosynthesis CL(a-13:0/a-15:0/i-22:0/i-19:0)[rac] (SMP0591107)

Organism: Rattus norvegicus
Category: Metabolite Pathway / Metabolic
Propagated by homology from SMP0361037

Description
Cardiolipin (CL) is an important component of the inner mitochondrial membrane where it constitutes about 20% of the total lipid composition. It is essential for the optimal function of numerous enzymes that are involved in mitochondrial energy metabolism (Wikipedia). Cardiolipin biosynthesis occurs mainly in the mitochondria, but there also exists an alternative synthesis route for CDP-diacylglycerol that takes place in the endoplasmic reticulum. This second route may supplement this pathway. All membrane-localized enzymes are coloured dark green in the image. First, dihydroxyacetone phosphate (or glycerone phosphate) from glycolysis is used by the cytosolic enzyme glycerol-3-phosphate dehydrogenase [NAD(+)] to synthesize sn-glycerol 3-phosphate. Second, the mitochondrial outer membrane enzyme glycerol-3-phosphate acyltransferase esterifies an acyl-group to the sn-1 position of sn-glycerol 3-phosphate to form 1-acyl-sn-glycerol 3-phosphate (lysophosphatidic acid or LPA). Third, the enzyme 1-acyl-sn-glycerol-3-phosphate acyltransferase converts LPA into phosphatidic acid (PA or 1,2-diacyl-sn-glycerol 3-phosphate) by esterifying an acyl-group to the sn-2 position of the glycerol backbone. PA is then transferred to the inner mitochondrial membrane to continue cardiolipin synthesis. Fourth, magnesium-dependent phosphatidate cytidylyltransferase catalyzes the conversion of PA into CDP-diacylglycerol. Fifth, CDP-diacylglycerol--glycerol-3-phosphate 3-phosphatidyltransferase synthesizes phosphatidylglycerophosphate (PGP). Sixth, phosphatidylglycerophosphatase and protein-tyrosine phosphatase dephosphorylates PGP to form phosphatidylglycerol (PG). Last, cardiolipin synthase catalyzes the synthesis of cardiolipin by transferring a phosphatidyl group from a second CDP-diacylglycerol to PG. It requires a divalent metal cation cofactor.

References
PMID 15057822, PMID 22673903, PMID 15489334, PMID 15632090